One subsystem of Path2Models BMID000000142231, a genome-scale metabolic model of Streptococcus mutans LJ23: 21 reactions and 15 genes.
The model assigns no subsystems; reactions are grouped by the KEGG pathway of their KEGG reaction, so a group may be only a fragment of its pathway. Arrows are two-way because the pipeline did not curate directions.

- ATP + L-aspartate(1-) <-> 4-phosphonato-L-aspartic acid(2-) + ADP in the intracellular. ATP:L-aspartate 4-phosphotransferase (EC 2.7.2.4), encoded by SMULJ23_0390.
- H(+) + 4-phosphonato-L-aspartic acid(2-) + NADPH <-> L-aspartate 4-semialdehyde + NADP(+) + phosphate in the intracellular. L-Aspartate-4-semialdehyde:NADP+ oxidoreductase (phosphorylating) (EC 1.2.1.11), encoded by SMULJ23_1042.
- H(+) + NADH(2-) + L-aspartate 4-semialdehyde <-> L-homoserine zwitterion + NAD(+) in the intracellular. L-Homoserine:NAD+ oxidoreductase (EC 1.1.1.3), encoded by SMULJ23_1064.
- H(+) + L-aspartate 4-semialdehyde + NADPH <-> L-homoserine zwitterion + NADP(+) in the intracellular. L-homoserine:NADP+ oxidoreductase (EC 1.1.1.3), encoded by SMULJ23_1064.
- CoA + O-succinyl-L-homoserinate(1-) <-> L-homoserine zwitterion + succinyl-CoA(5-) in the intracellular. Succinyl-CoA:L-homoserine O-succinyltransferase (EC 2.3.1.46), encoded by SMULJ23_0649.
- H(+) + NADH(2-) + 3-mercaptopyruvate <-> NAD(+) + 3-Mercaptolactate in the intracellular. 3-Mercaptolactate:NAD+ oxidoreductase (EC 1.1.1.27), encoded by SMULJ23_0924.
- adenine + 5-S-methyl-5-thio-alpha-D-ribofuranose <-> 5'-S-methyl-5'-thioadenosine + H2O in the intracellular. Methylthioadenosine methylthioribohydrolase (EC 3.2.2.16, 3.2.2.9), encoded by SMULJ23_0500.
- H2O + L-cystathionine dizwitterion <-> homocysteine zwitterion + NH4(+) + pyruvate in the intracellular. L-cystathionine L-homocysteine-lyase (deaminating; pyruvate-forming) (EC 4.4.1.8), encoded by SMULJ23_0459.
- homocysteine zwitterion + 5-methyltetrahydropteroyltri-L-glutamate(4-) <-> tetrahydropteroyltri-L-glutamate(4-) + L-methionine zwitterion in the intracellular. 5-Methyltetrahydropteroyltri-L-glutamate:L-homocysteine S-methyltransferase (EC 2.1.1.14), encoded by SMULJ23_1140 or SMULJ23_1074 or SMULJ23_1139.
- H2O + ATP + L-methionine zwitterion <-> diphosphate(3-) + S-adenosyl-L-methionine + phosphate in the intracellular. ATP:L-methionine S-adenosyltransferase (EC 2.5.1.6), encoded by SMULJ23_0552.
- H(+) + S-adenosyl-L-homocysteine + L-methionine zwitterion <-> homocysteine zwitterion + S-adenosyl-L-methionine in the intracellular. S-Adenosyl-L-methionine:L-homocysteine S-methyltransferase (EC 2.1.1.-, 2.1.1.10), encoded by SMULJ23_1074 or SMULJ23_1139 or SMULJ23_1140.
- homocysteine zwitterion + (S)-4,5-dihydroxypentane-2,3-dione <-> S-(5-deoxy-D-ribos-5-yl)-L-homocysteine zwitterion in the intracellular. S-(5-deoxy-D-ribos-5-yl)-L-homocysteine homocysteine-lyase [(4S)-4,5-dihydroxypentan-2,3-dione-forming] (EC 4.4.1.21), encoded by SMULJ23_1514.
- adenine + S-(5-deoxy-D-ribos-5-yl)-L-homocysteine zwitterion <-> S-adenosyl-L-homocysteine + H2O in the intracellular. S-Adenosyl-L-homocysteine homocysteinylribohydrolase (EC 3.2.2.9), encoded by SMULJ23_0500.
- O-acetyl-L-homoserine zwitterion + hydrogen sulfide <-> homocysteine zwitterion + acetate in the intracellular. O-acetyl-L-homoserine:hydrogen sulfide S-(3-amino-3-carboxypropyl)transferase (EC 2.5.1.49, 4.2.99.10, 4.2.99.8), encoded by SMULJ23_0870.
- acetate + L-cysteine zwitterion <-> O-acetyl-L-serine zwitterion + hydrogen sulfide in the intracellular. O3-acetyl-L-serine:hydrogen-sulfide 2-amino-2-carboxyethyltransferase (EC 2.5.1.47, 2.5.1.49, 2.5.1.65, 4.2.99.8), encoded by SMULJ23_1495.
- CoA + O-acetyl-L-serine zwitterion <-> acetyl-CoA(4-) + L-serine in the intracellular. acetyl-CoA:L-serine O-acetyltransferase (EC 2.3.1.30), encoded by SMULJ23_0127.
- H2O + L-cysteine zwitterion <-> H(+) + NH4(+) + pyruvate + hydrogen sulfide in the intracellular. L-Cysteine hydrogen-sulfide-lyase (deaminating; pyruvate-forming) (EC 4.1.99.1, 4.4.1.1, 4.4.1.8), encoded by SMULJ23_0459.
- H2O + L-cystine zwitterion <-> NH4(+) + pyruvate + 3-disulfanyl-L-alanine zwitterion in the intracellular. L-Cystine L-Cysteine-lyase (deaminating) (EC 4.4.1.1, 4.4.1.8), encoded by SMULJ23_0459.
- H(+) + thioredoxin + trioxidosulfanidosulfate(1-) + O-acetyl-L-homoserine zwitterion <-> homocysteine zwitterion + thioredoxin disulfide + acetate + HSO(3)(-) in the intracellular. O-acetyl-L-homoserine acetate-lyase (L-homocysteine forming) (EC 2.5.1.49), encoded by SMULJ23_0870.
- L-methionine zwitterion + (6S)-5,6,7,8-tetrahydrofolate <-> homocysteine zwitterion + 5-methyltetrahydrofolate(2-) in the intracellular. 5-Methyltetrahydrofolate:L-homocysteine S-methyltransferase (EC 2.1.1.13, 2.1.1.14), encoded by SMULJ23_1074 or SMULJ23_1139 or SMULJ23_1140.
- homocysteine zwitterion + betaine <-> N,N-dimethylglycine zwitterion + L-methionine zwitterion in the intracellular. Trimethylaminoacetate:L-homosysteine S-methyltransferase (EC 2.1.1.5), encoded by SMULJ23_1074 or SMULJ23_1139 or SMULJ23_1140.

Genes: SMULJ23_0390, SMULJ23_1042, SMULJ23_1064, SMULJ23_0500, SMULJ23_0459, SMULJ23_1140, SMULJ23_1074, SMULJ23_1139, SMULJ23_0552, SMULJ23_1514, SMULJ23_1495, SMULJ23_0127, SMULJ23_0924, SMULJ23_0649, SMULJ23_0870

Subsystem: Cysteine and methionine metabolism